Vitamin B6 metabolism in Cutibacterium acnes HL050PA1
Subsystem of AGORA2 Cutibacterium acnes HL050PA1, a genome-scale metabolic model of Cutibacterium acnes HL050PA1, version 2.01. It holds 10 reactions and 13 genes.

reaction | equation | compartment | EC | gene rule | PMID
Erythrose 4-phosphate dehydrogenase | D-Erythrose 4-phosphate + H2O + NAD+ <-> 4-Phospho-D-erythronate + 2 H+ + NADH | cytosol | 1.2.1.72 | 765100.3.930.peg | -
Erythronate 4-phosphate (4per) dehydrogenase | 4-Phospho-D-erythronate + NAD+ <-> H+ + NADH + 2-Oxo-3-hydroxy-4-phosphobutanoate | cytosol | 1.1.1.290 | 765100.3.1398_4.peg | -
O-Phospho-4-hydroxy-L-threonine:2-oxoglutarate aminotransferase | L-glutamate + 2-Oxo-3-hydroxy-4-phosphobutanoate <-> 2-Oxoglutarate + O-Phospho-4-hydroxy-L-threonine | cytosol | 2.6.1.52 | 765100.3.2341.peg | -
4-Hydroxy-L-threonine synthase | H2O + O-Phospho-4-hydroxy-L-threonine -> 4-Hydroxy-L-threonine + phosphate | cytosol | 4.2.3.1 | HMPREF9598_RS04650 or WP_002517967.1 | -
Pyridoxine biosynthesis glutamine amidotransferase | Glyceraldehyde 3-phosphate + L-glutamine + D-ribulose 5-phosphate(2-) -> L-glutamate + 3 H2O + H+ + phosphate + Pyridoxal 5-phosphate | cytosol | 2.4.2.- | HMPREF9598_RS06085 or HMPREF9598_RS06090 | -
Pyridoxamine Kinase | ATP + Pyridoxamine -> ADP + H+ + Pyridoxamine 5-phosphate | cytosol | 2.7.1.35 | (WP_002524933.1 or HMPREF9598_RS04800) or (WP_002517688.1 or HMPREF9598_RS04655) | -
Pyridoxamine 5-Phosphate Oxidase | H2O + O2 + Pyridoxamine 5-phosphate -> Hydrogen peroxide + Ammonium + Pyridoxal 5-phosphate | cytosol | 1.4.3.5 | WP_002514275.1 | -
Pyridoxal Kinase | ATP + Pyridoxal -> ADP + H+ + Pyridoxal 5-phosphate | cytosol | 2.7.1.35 | 765100.3.1719_12.peg | -
Pyridoxine Kinase | ATP + Pyridoxine -> ADP + H+ + Pyridoxine 5-phosphate | cytosol | 2.7.1.35 | (WP_002524933.1 or HMPREF9598_RS04800) or (WP_002517688.1 or HMPREF9598_RS04655) | -
pyridoxine 5-phosphate oxidase (anaerboic | NAD+ + Pyridoxine 5-phosphate -> H+ + NADH + Pyridoxal 5-phosphate | cytosol | 1.4.3.5 | - | -